One subsystem of Path2Models BMID000000140374, a genome-scale metabolic model of Pantoea ananatis (strain LMG 20103): 10 reactions and 9 genes.
The model assigns no subsystems; reactions are grouped by the KEGG pathway of their KEGG reaction, so a group may be only a fragment of its pathway. Arrows are two-way because the pipeline did not curate directions.

1. 5,10-Methylenetetrahydrofolate:glycine hydroxymethyltransferase, EC 2.1.2.1
   (6R)-5,10-methylenetetrahydrofolate + H2O + glycine <=> L-serine + (6S)-5,6,7,8-tetrahydrofolate  (intracellular)
   Genes: PANA_2877 or PANA_3189 or MetaCyc_GJNK_2953_MONOMER

2. (5-Glutamyl)-peptide:amino-acid 5-glutamyltransferase, EC 2.3.2.2
   H2O + gamma-Glutamyl-beta-cyanoalanine <=> H(+) + 3-cyano-L-alaninate + L-glutamate  (intracellular)
   Genes: PANA_0858 or PANA_3709

3. gamma-Glutamyl-beta-aminopropiononitrile amidohydrolase, EC 2.3.2.2
   H2O + gamma-glutamyl-beta-aminopropiononitrile <=> β-aminopropionitrile + L-glutamate  (intracellular)
   Genes: PANA_0858 or PANA_3709

4. RXN-5341.c, EC 3.2.1.21
   H2O + linamarin <=> beta-D-glucose + 2-hydroxy-2-methylpropanenitrile  (intracellular)
   Genes: PANA_1246 or PANA_1953

5. RXN-9674.c, EC 3.2.1.21
   beta-D-glucose + (2R)-2-hydroxy-2-methylbutanenitrile <=> lotaustralin + H2O  (intracellular)
   Genes: PANA_1246 or PANA_1953

6. RXN-9588.c, EC 3.2.1.-, 3.2.1.21
   H2O + dhurrin <=> beta-D-glucose + (S)-4-hydroxymandelonitrile  (intracellular)
   Genes: PANA_1246 or PANA_1953

7. amygdalin beta-glucosidase, EC 3.2.1.117, 3.2.1.21
   H2O + (R)-amygdalin <=> (R)-prunasin + D-glucopyranose  (intracellular)
   Genes: PANA_1246 or PANA_1953

8. (R)-Prunasin beta-D-glucohydrolase, EC 3.2.1.118, 3.2.1.21
   H2O + (R)-prunasin <=> mandelonitrile + D-glucopyranose  (intracellular)
   Genes: PANA_1246 or PANA_1953

9. L-Asparagine amidohydrolase, EC 3.5.1.1, 3.5.1.38, 3.5.5.4
   NH4(+) + L-aspartate(1-) <=> L-asparagine zwitterion + H2O  (intracellular)
   Genes: PANA_2105 or PANA_1143

10. L-aspartate:ammonia ligase (AMP-forming), EC 6.3.1.1, 6.3.5.4
   H(+) + diphosphate(3-) + AMP + L-asparagine zwitterion <=> NH4(+) + ATP + L-aspartate(1-)  (intracellular)
   Genes: PANA_1143 or PANA_2105

Genes: PANA_2105, PANA_1143, PANA_2877, PANA_3189, MetaCyc_GJNK_2953_MONOMER, PANA_0858, PANA_3709, PANA_1246, PANA_1953

Subsystem: Cyanoamino acid metabolism